Tryptophan metabolism - Pseudomonas sp. NC02
KEGG pathway psnc00380
Organism: Pseudomonas sp. NC02 (Prokaryotes > Bacteria > other Gammaproteobacteria > Pseudomonas)
Genes are placed on KEGG's reference pathway by orthology. The organism may not use every step.
Only part of this genome's gene assignments is listed here.
Class: Metabolism > Amino acid metabolism

Reactions:
L-Tryptophan => L-Formylkynurenine. L-Tryptophan + Oxygen <=> L-Formylkynurenine (R00678, EC 1.13.11.11). Catalysed by tryptophan 2,3-dioxygenase: kynA (C0058_03570).
L-Formylkynurenine => L-Kynurenine. L-Formylkynurenine + H2O <=> Formate + L-Kynurenine (R01959, EC 3.5.1.9). Catalysed by arylformamidase: kynB (C0058_03565).
3-Hydroxy-L-kynurenine => 3-Hydroxyanthranilate. 3-Hydroxy-L-kynurenine + H2O <=> 3-Hydroxyanthranilate + L-Alanine (R02668, EC 3.7.1.3). Catalysed by kynureninase: kynU (C0058_03630).
5-Hydroxy-L-tryptophan => Serotonin. 5-Hydroxy-L-tryptophan <=> Serotonin + CO2 (R02701, EC 4.1.1.28). Catalysed by aromatic-L-amino-acid/L-tryptophan decarboxylase: C0058_05250.
L-Tryptophan => Tryptamine. L-Tryptophan <=> Tryptamine + CO2 (R00685, EC 4.1.1.105, 4.1.1.28). Catalysed by aromatic-L-amino-acid/L-tryptophan decarboxylase: C0058_05250.
3-Hydroxyanthranilate => Cinnavalininate. 2 3-Hydroxyanthranilate + 4 Oxygen <=> Cinnavalininate + 2 Superoxide + 2 Hydrogen peroxide + 2 H+ (R02670, EC 1.11.1.21, 1.11.1.6). Catalysed by catalase: C0058_00370, C0058_21435, C0058_28180, C0058_29035; catalase-peroxidase: katG (C0058_12490).
Indole-3-acetaldehyde => Indole-3-acetate. Indole-3-acetaldehyde + NAD+ + H2O <=> Indole-3-acetate + NADH + H+ (R02678, EC 1.2.1.3). Catalysed by aldehyde dehydrogenase (NAD+): C0058_22235, C0058_22265.
L-Tryptophan => (Indol-3-yl)acetamide. L-Tryptophan + Oxygen <=> (Indol-3-yl)acetamide + CO2 + H2O (R00679, EC 1.13.12.3). Catalysed by tryptophan 2-monooxygenase: C0058_19525.
(Indol-3-yl)acetamide => Indole-3-acetate. (Indol-3-yl)acetamide + H2O <=> Indole-3-acetate + Ammonia (R03096, EC 3.5.1.4). Catalysed by amidase: C0058_06910, C0058_12280, C0058_12660, C0058_20080, amiE (C0058_20790).
3-Indoleacetonitrile => Indole-3-acetate. 3-Indoleacetonitrile + 2 H2O <=> Indole-3-acetate + Ammonia (R03093, EC 3.5.5.1). Catalysed by nitrilase: C0058_18110.
L-Formylkynurenine => Formylanthranilate. L-Formylkynurenine + H2O <=> Formylanthranilate + L-Alanine (R03936, EC 3.7.1.3). Catalysed by kynureninase: kynU.
Formylanthranilate => Anthranilate. Formylanthranilate + H2O <=> Formate + Anthranilate (R00988, EC 3.5.1.9). Catalysed by arylformamidase: kynB.
L-Kynurenine => Anthranilate. L-Kynurenine + H2O <=> Anthranilate + L-Alanine (R00987, EC 3.7.1.3). Catalysed by kynureninase: kynU.
3-Hydroxykynurenamine => 4,8-Dihydroxyquinoline. 3-Hydroxykynurenamine + Oxygen <=> 4,8-Dihydroxyquinoline + Ammonia + Hydrogen peroxide (R04907, EC 1.4.3.4). Catalysed by monoamine oxidase: C0058_13540.
2-Oxoadipate => Glutaryl-CoA. 2-Oxoadipate + CoA + NAD+ <=> Glutaryl-CoA + CO2 + NADH + H+ (R01933, EC 1.2.1.-). Catalysed by dihydrolipoyl dehydrogenase: lpdA (C0058_21865), lpdA (C0058_23150); 2-oxoglutarate dehydrogenase E2 component (dihydrolipoamide succinyltransferase): C0058_23155.
Glutaryl-CoA => Crotonoyl-CoA. Glutaryl-CoA + Electron-transferring flavoprotein <=> Crotonoyl-CoA + Reduced electron-transferring flavoprotein + CO2 (R02488, EC 1.3.8.6). Catalysed by glutaryl-CoA dehydrogenase: C0058_00590.
Crotonoyl-CoA => (S)-3-Hydroxybutanoyl-CoA. (S)-3-Hydroxybutanoyl-CoA <=> Crotonoyl-CoA + H2O (R03026, EC 4.2.1.17). Catalysed by enoyl-CoA hydratase: C0058_10095, C0058_16035; 3-hydroxyacyl-CoA dehydrogenase / enoyl-CoA hydratase / 3-hydroxybutyryl-CoA epimerase: C0058_23915; 3-hydroxyacyl-CoA dehydrogenase / enoyl-CoA hydratase / 3-hydroxybutyryl-CoA epimerase / enoyl-CoA isomerase: fadB (C0058_08730).
(S)-3-Hydroxybutanoyl-CoA => Acetoacetyl-CoA. (S)-3-Hydroxybutanoyl-CoA + NAD+ <=> Acetoacetyl-CoA + NADH + H+ (R01975, EC 1.1.1.35). Catalysed by 3-hydroxyacyl-CoA dehydrogenase / enoyl-CoA hydratase / 3-hydroxybutyryl-CoA epimerase: C0058_23915; 3-hydroxyacyl-CoA dehydrogenase / enoyl-CoA hydratase / 3-hydroxybutyryl-CoA epimerase / enoyl-CoA isomerase: fadB.
Acetoacetyl-CoA => Acetyl-CoA. 2 Acetyl-CoA <=> CoA + Acetoacetyl-CoA (R00238, EC 2.3.1.9). Catalysed by acetyl-CoA C-acetyltransferase: C0058_03320, C0058_16025, C0058_18740, C0058_19695, C0058_23920.
5-Hydroxy-N-formylkynurenine => 5-Hydroxykynurenine. 5-Hydroxy-N-formylkynurenine + H2O <=> 5-Hydroxykynurenine + Formate (R04911, EC 3.5.1.9). Catalysed by arylformamidase: kynB.
5-Hydroxykynurenine => 5-Hydroxykynurenamine. 5-Hydroxykynurenamine + CO2 <=> 5-Hydroxykynurenine (R04909, EC 4.1.1.28). Catalysed by aromatic-L-amino-acid/L-tryptophan decarboxylase: C0058_05250.
5-Hydroxykynurenamine => 4,6-Dihydroxyquinoline. 5-Hydroxykynurenamine + H2O + Oxygen <=> 4,6-Dihydroxyquinoline + Ammonia + Hydrogen peroxide + H2O (R04908, EC 1.4.3.4). Catalysed by monoamine oxidase: C0058_13540.
Serotonin => 5-Hydroxyindoleacetaldehyde. Serotonin + H2O + Oxygen <=> 5-Hydroxyindoleacetaldehyde + Ammonia + Hydrogen peroxide (R02908, EC 1.4.3.4). Catalysed by monoamine oxidase: C0058_13540.
5-Hydroxyindoleacetaldehyde => 5-Hydroxyindoleacetate. 5-Hydroxyindoleacetaldehyde + NAD+ + H2O <=> 5-Hydroxyindoleacetate + H+ + NADH (R04903, EC 1.2.1.3). Catalysed by aldehyde dehydrogenase (NAD+): C0058_22235, C0058_22265.
Tryptamine => Indole-3-acetaldehyde. Tryptamine + H2O + Oxygen <=> Indole-3-acetaldehyde + Ammonia + Hydrogen peroxide (R02173, EC 1.4.3.4). Catalysed by monoamine oxidase: C0058_13540.
